KBase model GCF_001902315.1: Glycerolipid metabolism
Organism: Staphylococcus succinus
5 reactions and 11 genes.
The model file names no subsystems; reactions are grouped by the subsystem or pathway that their identifiers have in BiGG, VMH, KEGG or MetaCyc, so a group may be only a fragment of its pathway.

- NAD + Glycerol <=> NADH + H+ + Glycerone in the cytosol. glycerol:NAD+ 2-oxidoreductase (EC 1.1.1.6), encoded by BK815_RS09255.
- ATP + Glycerone <=> ADP + H+ + Glycerone-phosphate in the cytosol. ATP:glycerone phosphotransferase (EC 2.7.1.29), encoded by BK815_RS12110 or BK815_RS12105.
- ATP + Glycerol <=> ADP + H+ + Glycerol-3-phosphate in the cytosol. ATP:glycerol 3-phosphotransferase (EC 2.7.1.30), encoded by BK815_RS04300.
- NAD + Glycerol <=> NADH + H+ + D-Glyceraldehyde in the cytosol. Glycerol:NAD+ oxidoreductase (EC 1.1.1.-, 1.1.1.1, 1.1.1.21), encoded by BK815_RS10005 and BK815_RS09845 and BK815_RS11065.
- H2O + NAD + D-Glyceraldehyde => NADH + 2 H+ + Glycerate in the cytosol. D-Glyceraldehyde:NAD+ oxidoreductase (EC 1.2.1.3), encoded by BK815_RS10385 and BK815_RS00735 and BK815_RS00190 and BK815_RS10445.